A KEGG organism pathway
Organism: Exiguobacterium sp. MH3 (Prokaryotes > Bacteria > Bacilli > Exiguobacterium)
The steps and any description are KEGG's general ones. This genome's genes are matched to them by orthology.

Genes:
  U719_10290: D-alanine--D-alanine ligase [K01921; EC 6.3.2.4]
  U719_15345: alanine racemase [K01775; EC 5.1.1.1]
  U719_02580: alanine racemase [K01775; EC 5.1.1.1]
  U719_11055: UDP-N-acetylmuramoylalanyl-D-glutamate--2,6-diaminopimelate ligase [K01929; EC 6.3.2.10]
  U719_11050: phospho-N-acetylmuramoyl-pentapeptide-transferase [K01000; EC 2.7.8.13]
  U719_11040: UDP-diphospho-muramoylpentapeptide beta-N-acetylglucosaminyltransferase [K02563; EC 2.4.1.227]
  U719_05870: peptidase M15 [K07260; EC 3.4.17.14]
  U719_02720: peptidase M15 [K07260; EC 3.4.17.14]

This pathway is Vancomycin resistance - Exiguobacterium sp. MH3.
KEGG pathway exm01502
Class: Human Diseases > Drug resistance: antimicrobial
